One subsystem of Path2Models BMID000000140540, a genome-scale metabolic model of Alkalilimnicola ehrlichei (strain MLHE-1): 34 reactions and 22 genes.
The model assigns no subsystems; reactions are grouped by the KEGG pathway of their KEGG reaction, so a group may be only a fragment of its pathway. Arrows are two-way because the pipeline did not curate directions.

- H(+) + palmitoyl-CoA + FAD <=> H(+) + FADH2 + (E)-hexadec-2-enoyl-CoA in the intracellular. Palmitoyl-CoA:oxygen 2-oxidoreductase (EC 1.3.3.6, 1.3.8.7, 1.3.8.8, 1.3.8.9, 1.3.99.-, 1.3.99.13, 1.3.99.3), encoded by Mlg_2128. KEGG R01279.
- H2O + (E)-hexadec-2-enoyl-CoA <=> (S)-3-hydroxypalmitoyl-CoA in the intracellular. (S)-3-Hydroxyhexadecanoyl-CoA hydro-lyase (EC 4.2.1.17, 4.2.1.74), encoded by Mlg_2111. KEGG R04738.
- H(+) + NADH(2-) + 3-oxopalmitoyl-CoA(4-) <=> NAD(+) + (S)-3-hydroxypalmitoyl-CoA in the intracellular. (S)-3-Hydroxyhexadecanoyl-CoA:NAD+ oxidoreductase (EC 1.1.1.211, 1.1.1.35), encoded by Mlg_2111 or Mlg_2126. KEGG R04737.
- H(+) + NADH(2-) + acetoacetyl-CoA(4-) <=> (S)-3-hydroxybutanoyl-CoA(4-) + NAD(+) in the intracellular. (S)-3-Hydroxybutanoyl-CoA:NAD+ oxidoreductase (EC 1.1.1.157, 1.1.1.211, 1.1.1.35), encoded by Mlg_2111 or Mlg_2126. KEGG R01975.
- H2O + crotonoyl-CoA(4-) <=> (S)-3-hydroxybutanoyl-CoA(4-) in the intracellular. (S)-3-Hydroxybutanoyl-CoA hydro-lyase (EC 4.2.1.-, 4.2.1.116, 4.2.1.17, 4.2.1.55), encoded by Mlg_2111 or MetaCyc_GHAX_1636_MONOMER. KEGG R03026.
- (R)-3-hydroxybutanoyl-CoA(4-) <=> (S)-3-hydroxybutanoyl-CoA(4-) in the intracellular. (S)-3-Hydroxybutanoyl-CoA 3-epimerase (EC 5.1.2.3), encoded by Mlg_2111. KEGG R03276.
- H(+) + NADH(2-) + 3-oxohexanoyl-CoA <=> (S)-3-hydroxyhexanoyl-CoA + NAD(+) in the intracellular. (S)-hydroxyhexanoyl-CoA:NAD+ oxidoreductase (EC 1.1.1.211, 1.1.1.35), encoded by Mlg_2111 or Mlg_2126. KEGG R04748.
- H2O + trans-hex-2-enoyl-CoA <=> (S)-3-hydroxyhexanoyl-CoA in the intracellular. (S)-Hydroxyhexanoyl-CoA hydro-lyase (EC 4.2.1.-, 4.2.1.17, 4.2.1.74), encoded by Mlg_2111. KEGG R04749.
- H(+) + NADH(2-) + 3-oxooctanoyl-CoA <=> (S)-3-hydroxyoctanoyl-CoA + NAD(+) in the intracellular. (S)-hydroxyoctanoyl-CoA:NAD+ oxidoreductase (EC 1.1.1.211, 1.1.1.35), encoded by Mlg_2111 or Mlg_2126. KEGG R04745.
- H2O + trans-oct-2-enoyl-CoA <=> (S)-3-hydroxyoctanoyl-CoA in the intracellular. (S)-Hydroxyoctanoyl-CoA hydro-lyase (EC 4.2.1.17, 4.2.1.74), encoded by Mlg_2111. KEGG R04746.
- H(+) + NADH(2-) + 3-oxodecanoyl-CoA <=> (S)-3-hydroxydecanoyl-CoA + NAD(+) in the intracellular. (S)-hydroxydecanoyl-CoA:NAD+ oxidoreductase (EC 1.1.1.211, 1.1.1.35), encoded by Mlg_2111 or Mlg_2126. KEGG R04743.
- H2O + trans-dec-2-enoyl-CoA <=> (S)-3-hydroxydecanoyl-CoA in the intracellular. (S)-Hydroxydecanoyl-CoA hydro-lyase (EC 4.2.1.17, 4.2.1.74), encoded by Mlg_2111 or MetaCyc_GHAX_1636_MONOMER. KEGG R04744.
- H(+) + 2 a reduced rubredoxin + NAD(+) <=> NADH(2-) + 2 an oxidized rubredoxin in the intracellular. rubredoxin:NAD+ oxidoreductase (EC 1.18.1.1, 1.18.1.3, 1.18.1.4), encoded by Mlg_0757. KEGG R02000.
- H(+) + NADH(2-) + 3-oxolauroyl-CoA <=> (S)-3-hydroxylauroyl-CoA + NAD(+) in the intracellular. (S)-3-hydroxydodecanoyl-CoA:NAD+ oxidoreductase (EC 1.1.1.211, 1.1.1.35), encoded by Mlg_2111 or Mlg_2126. KEGG R04741.
- H2O + trans-dodec-2-enoyl-CoA(4-) <=> (S)-3-hydroxylauroyl-CoA in the intracellular. (S)-3-Hydroxydodecanoyl-CoA hydro-lyase (EC 4.2.1.17, 4.2.1.74), encoded by Mlg_2111. KEGG R04170.
- H(+) + NADH(2-) + aldehyde <=> NAD(+) + a primary alcohol in the intracellular. primary_alcohol:NAD+ oxidoreductase (EC 1.1.1.1, 1.1.1.71), encoded by Mlg_1412 or MetaCyc_GHAX_65_MONOMER or MetaCyc_GHAX_1450_MONOMER or MetaCyc_GHAX_2106_MONOMER or MetaCyc_GHAX_2184_MONOMER or MetaCyc_GHAX_2524_MONOMER or MetaCyc_GHAX_2659_MONOMER. KEGG R00623, R07326.
- H(+) + NADH(2-) + 3-oxotetradecanoyl-CoA <=> (S)-3-hydroxytetradecanoyl-CoA + NAD(+) in the intracellular. (S)-3-Hydroxytetradecanoyl-CoA:NAD+ oxidoreductase (EC 1.1.1.211, 1.1.1.35), encoded by Mlg_2111 or Mlg_2126. KEGG R04739.
- H2O + trans-tetradec-2-enoyl-CoA <=> (S)-3-hydroxytetradecanoyl-CoA in the intracellular. (S)-3-Hydroxytetradecanoyl-CoA hydro-lyase (EC 4.2.1.17, 4.2.1.74), encoded by Mlg_2111. KEGG R04740.
- H2O + aldehyde + NAD(+) <=> 2 H(+) + NADH(2-) + fatty acid anion in the intracellular. Aldehyde:NAD+ oxidoreductase (EC 1.2.1.3, 1.2.1.5), encoded by Mlg_2726 or MetaCyc_GHAX_2413_MONOMER or MetaCyc_GHAX_2782_MONOMER. KEGG R00538, R00631.
- H(+) + FADH2 + trans-dec-2-enoyl-CoA <=> H(+) + decanoyl-CoA + FAD in the intracellular. Decanoyl-CoA:(acceptor) 2,3-oxidoreductase (EC 1.3.3.6, 1.3.8.7, 1.3.8.8, 1.3.99.-, 1.3.99.13, 1.3.99.3), encoded by Mlg_2128. KEGG R04754.
- CoA + 3-oxolauroyl-CoA <=> acetyl-CoA(4-) + decanoyl-CoA in the intracellular. Decanoyl-CoA:acetyl-CoA C-acyltransferase (EC 2.3.1.155, 2.3.1.16, 2.3.1.9), encoded by Mlg_2110 or Mlg_2125. KEGG R04742.
- CoA + 3-oxohexanoyl-CoA <=> acetyl-CoA(4-) + butanoyl-CoA in the intracellular. butanoyl-CoA:acetyl-CoA C-butanoyltransferase (EC 2.3.1.155, 2.3.1.16, 2.3.1.9), encoded by Mlg_0688 or Mlg_2706 or Mlg_2110 or Mlg_2125. KEGG R01177.
- CoA + 3-oxooctanoyl-CoA <=> acetyl-CoA(4-) + hexanoyl-CoA in the intracellular. Hexanoyl-CoA:acetyl-CoA C-acyltransferase (EC 2.3.1.155, 2.3.1.16, 2.3.1.9), encoded by Mlg_2110 or Mlg_2125. KEGG R04747.
- CoA + 3-oxodecanoyl-CoA <=> acetyl-CoA(4-) + octanoyl-CoA(4-) in the intracellular. Octanoyl-CoA:acetyl-CoA C-acyltransferase (EC 2.3.1.155, 2.3.1.16, 2.3.1.9), encoded by Mlg_2110 or Mlg_2125. KEGG R03778.
- CoA + 3-oxotetradecanoyl-CoA <=> acetyl-CoA(4-) + lauroyl-CoA(4-) in the intracellular. Lauroyl-CoA:acetyl-CoA C-acyltransferase (EC 2.3.1.155, 2.3.1.16, 2.3.1.9), encoded by Mlg_2110 or Mlg_2125. KEGG R03858.
- CoA + 3-oxopalmitoyl-CoA(4-) <=> acetyl-CoA(4-) + myristoyl-CoA(4-) in the intracellular. myristoyl-CoA:acetylCoA C-myristoyltransferase (EC 2.3.1.155, 2.3.1.16, 2.3.1.9), encoded by Mlg_2110 or Mlg_2125. KEGG R03991.
- CoA + acetoacetyl-CoA(4-) <=> 2 acetyl-CoA(4-) in the intracellular. Acetyl-CoA:acetyl-CoA C-acetyltransferase (EC 2.3.1.16, 2.3.1.9), encoded by Mlg_0688 or Mlg_2706. KEGG R00238.
- H(+) + myristoyl-CoA(4-) + FAD <=> H(+) + FADH2 + trans-tetradec-2-enoyl-CoA in the intracellular. Tetradecanoyl-CoA:(acceptor) 2,3-oxidoreductase (EC 1.3.3.6, 1.3.8.7, 1.3.8.8, 1.3.8.9, 1.3.99.-, 1.3.99.13, 1.3.99.3), encoded by Mlg_2128. KEGG R03990.
- H(+) + lauroyl-CoA(4-) + FAD <=> H(+) + FADH2 + trans-dodec-2-enoyl-CoA(4-) in the intracellular. Lauroyl-CoA:(acceptor) 2,3-oxidoreductase (EC 1.3.3.6, 1.3.8.7, 1.3.8.8, 1.3.99.-, 1.3.99.13, 1.3.99.3), encoded by Mlg_2128. KEGG R03857.
- H(+) + octanoyl-CoA(4-) + FAD <=> H(+) + FADH2 + trans-oct-2-enoyl-CoA in the intracellular. Octanoyl-CoA:oxygen 2-oxidoreductase (EC 1.3.3.6, 1.3.8.7, 1.3.8.8, 1.3.99.-, 1.3.99.13, 1.3.99.3), encoded by Mlg_2128. KEGG R03777.
- H(+) + FADH2 + trans-hex-2-enoyl-CoA <=> H(+) + hexanoyl-CoA + FAD in the intracellular. Hexanoyl-CoA:(acceptor) 2,3-oxidoreductase (EC 1.3.3.6, 1.3.8.1, 1.3.8.7, 1.3.8.8, 1.3.99.-, 1.3.99.13, 1.3.99.2, 1.3.99.3), encoded by Mlg_2128. KEGG R04751.
- H(+) + crotonoyl-CoA(4-) + FADH2 <=> H(+) + butanoyl-CoA + FAD in the intracellular. Butanoyl-CoA:oxygen 2-oxidoreductase (EC 1.3.3.6, 1.3.8.1, 1.3.8.7, 1.3.99.-, 1.3.99.2, 1.3.99.3), encoded by Mlg_2128. KEGG R01175.
- trans,cis-Lauro-2,6-dienoyl-CoA <=> cis,cis-3,6-Dodecadienoyl-CoA in the intracellular. cis,cis-3,6-Dodecadienoyl-CoA delta3-cis-delta2-trans-isomerase (EC 5.3.3.8), encoded by Mlg_2111. KEGG R04756.
- diphosphate(3-) + AMP + palmitoyl-CoA <=> palmitate + CoA + ATP in the intracellular. Palmitate:CoA ligase (AMP-forming) (EC 6.2.1.12, 6.2.1.3), encoded by Mlg_1601 or Mlg_2127 or Mlg_2490. KEGG R01280.

Genes: Mlg_2128, Mlg_2111, Mlg_2126, MetaCyc_GHAX_1636_MONOMER, Mlg_0688, Mlg_2706, Mlg_2110, Mlg_2125, Mlg_0757, Mlg_1412, MetaCyc_GHAX_65_MONOMER, MetaCyc_GHAX_1450_MONOMER, MetaCyc_GHAX_2106_MONOMER, MetaCyc_GHAX_2184_MONOMER, MetaCyc_GHAX_2524_MONOMER, MetaCyc_GHAX_2659_MONOMER, Mlg_2726, MetaCyc_GHAX_2413_MONOMER, MetaCyc_GHAX_2782_MONOMER, Mlg_1601, Mlg_2127, Mlg_2490

Subsystem: Fatty acid degradation